One subsystem of KBase model GCF_000959725.1, a genome-scale metabolic model of Burkholderia gladioli: 5 reactions and 15 genes.
The model file names no subsystems; reactions are grouped by the subsystem or pathway that their identifiers have in BiGG, VMH, KEGG or MetaCyc, so a group may be only a fragment of its pathway.

1. gamma-L-Glutamyl-L-cysteine:glycine ligase (ADP-forming), EC 6.3.2.3
   ATP + Glycine + gamma-Glutamylcysteine -> ADP + Phosphate + GSH + H+  (cytosol)
   Genes: BM43_RS22035

2. glutathione gamma-glutamylaminopeptidase, EC 2.3.2.2, 3.4.19.13
   H2O + GSH <-> L-Glutamate + Cys-Gly  (cytosol)
   Genes: BM43_RS03630 and BM43_RS36300 and BM43_RS02095 and BM43_RS07335 and BM43_RS22170

3. L-Glutamate:L-cysteine gamma-ligase (ADP-forming), EC 6.3.2.2
   ATP + L-Glutamate + L-Cysteine -> ADP + Phosphate + H+ + gamma-Glutamylcysteine  (cytosol)
   Genes: BM43_RS23565

4. L-cysteinylglycine dipeptidase, EC 3.4.11.1, 3.4.11.2, 3.4.11.23
   H2O + Cys-Gly <-> Glycine + L-Cysteine  (cytosol)
   Genes: (BM43_RS35880 and BM43_RS33065 and BM43_RS12930 and BM43_RS05720) or (BM43_RS20085 and BM43_RS16880) or BM43_RS28215

5. glutathione:NADP+ oxidoreductase, EC 1.6.4.2, 1.8.1.7
   NADP + 2 GSH <-> NADPH + H+ + Oxidized glutathione  (cytosol)
   Genes: BM43_RS22895

Subsystem: Glutathione metabolism